# De Novo Triacylglycerol Biosynthesis TG(10:0/i-15:0/12:0) (PW141377)

Organism: Mus musculus
Category: Metabolic
Propagated by homology from PW033048

## Reactions among these elements
1. Dihydroxyacetone phosphate + NADH => Glycerol 3-phosphate + NAD; catalysed by Glycerol-3-phosphate dehydrogenase [NAD(+)], cytoplasmic (Gpd1)
2. Decanoyl-CoA + Glycerol 3-phosphate => Coenzyme A + LysoPA(10:0/0:0); catalysed by Glycerol-3-phosphate acyltransferase (Gpam), glycerol-3-phosphate acyltransferase
3. LysoPA(10:0/0:0) + Isopentadecanoyl-CoA => Coenzyme A + PA(10:0/i-15:0); catalysed by 1-Acyl-sn-glycerol-3-phosphate acyltransferase (Agpat2)
4. PA(10:0/i-15:0) + Water => DG(10:0/i-15:0/0:0) + Phosphate; catalysed by Phosphatidate phosphatase (Lpin1)
5. DG(10:0/i-15:0/0:0) + Lauroyl-CoA => TG(10:0/i-15:0/12:0) + Coenzyme A; catalysed by Diacylglycerol O-acyltransferase

## Proteins
Glycerol-3-phosphate dehydrogenase [NAD(+)], cytoplasmic (Gpd1, P13707); Glycerol-3-phosphate dehydrogenase [NAD(+)], cytoplasmic (Gpd1, Q5DTS5); Glycerol-3-phosphate acyltransferase; 1-acyl-sn-glycerol-3-phosphate acyltransferase

## Genes in the diagram
Gpam, Agpat1, Lpin1, Dgat1

## Metabolites
Coenzyme A; Decanoyl-CoA; DG(10:0/i-15:0/0:0); Dihydroxyacetone phosphate; Glycerol 3-phosphate; Hydrogen Ion; Isopentadecanoyl-CoA; Lauroyl-CoA; LysoPA(10:0/0:0); NAD; NADH; PA(10:0/i-15:0); Phosphate; TG(10:0/i-15:0/12:0); Water

## Description
A triglyceride (TG, triacylglycerol, TAG, or triacylglyceride) is an ester derived from glycerol and three fatty acids. Triglycerides are the main constituents of body fat in humans and other animals, as well as vegetable fat. They are also present in the blood to enable the bidirectional transference of adipose fat and blood glucose from the liver, and are a major component of human skin oils. (Wikipedia) De novo biosynthesis of triglycerides is also known as the phosphatidic acid pathway, and it is mainly associated with the liver and adipose tissue. All membrane-localized enzymes are coloured dark green in the image. First, dihydroxyacetone phosphate (or glycerone phosphate) from glycolysis is used by the cytosolic enzyme glycerol-3-phosphate dehydrogenase [NAD(+)] to synthesize sn-glycerol 3-phosphate. Second, the mitochondrial outer membrane enzyme glycerol-3-phosphate acyltransferase esterifies an acyl-group to the sn-1 position of sn-glycerol 3-phosphate to form 1-acyl-sn-glycerol 3-phosphate (lysophosphatidic acid or LPA). The next three steps are localized to the endoplasmic reticulum membrane. The enzyme 1-acyl-sn-glycerol-3-phosphate acyltransferase converts LPA into phosphatidic acid (1,2-diacyl-sn-glycerol 3-phosphate) by esterifying an acyl-group to the sn-2 position of the glycerol backbone. Next, magnesium-dependent phosphatidate phosphatase catalyzes the conversion of phosphatidic acid into diacylglycerol. Last, the enzyme diacylglycerol O-acyltransferase synthesizes triacylglycerol from diacylglycerol and a fatty acyl-CoA.